One subsystem of AGORA2 Staphylococcus aureus M0513, a genome-scale metabolic model of Staphylococcus aureus M0513, version 2.01: 6 reactions and 6 genes.

1. D-Fructose 1-Phosphate D-Glyceraldehyde-3-Phosphate-Lyase, EC 4.1.2.13
   D-Fructose 1-phosphate ⇌ Dihydroxyacetone phosphate + D-Glyceraldehyde  (cytosol)
   Genes: UIG_RS15295

2. Hexokinase (D-Mannose:ATP), EC 2.7.1.1, 2.7.1.7
   ATP + D-Mannose → ADP + H+ + D-Mannose 6-phosphate  (cytosol)

3. Mannose-6-Phosphate Isomerase, EC 5.3.1.8
   D-Mannose 6-phosphate ⇌ D-Fructose 6-phosphate  (cytosol)
   Genes: UIG_RS12810 or UIG_RS15205

4. mannitol-1-phosphate 5-dehydrogenase, EC 1.1.1.17
   D-Mannitol 1-phosphate + NAD+ ⇌ D-Fructose 6-phosphate + H+ + NADH  (cytosol)
   Genes: UIG_RS15145

5. Phosphomannomutase, EC 5.4.2.8
   D-Mannose 1-phosphate ⇌ D-Mannose 6-phosphate  (cytosol)
   Genes: UIG_RS13510

6. Hexokinase (D-Fructose:ATP), EC 2.7.1.1, 2.7.1.4
   ATP + D-Fructose → ADP + D-Fructose 6-phosphate + H+  (cytosol)
   Genes: UIG_RS15745

Genes: UIG_RS15295, UIG_RS15745, UIG_RS15145, UIG_RS12810, UIG_RS15205, UIG_RS13510

Subsystem: Fructose and mannose metabolism